# RNA polymerase - Wolbachia endosymbiont of Anopheles demeilloni
KEGG pathway wep03020
Organism: Wolbachia endosymbiont of Anopheles demeilloni (Prokaryotes > Bacteria > Alphaproteobacteria > Wolbachia)
Projected from a reference pathway through KEGG orthologs, so not all of it need apply to this organism.
Class: Genetic Information Processing > Transcription

## Genes
* JSQ73_003010: DNA-directed RNA polymerase subunit beta/beta' [K13797; EC 2.7.7.6]
* JSQ73_001860: DNA-directed RNA polymerase subunit alpha [K03040; EC 2.7.7.6]
* rpoZ (JSQ73_005175): DNA-directed RNA polymerase subunit omega [K03060; EC 2.7.7.6]
